One subsystem of SRR9221893.asm1 (Gibbons-Lab/2021_microbiome_course_data), a genome-scale metabolic model of an organism or community that the file does not name: 12 reactions and 10 genes.
The model file names no subsystems; reactions are grouped by the subsystem or pathway that their identifiers have in BiGG, VMH, KEGG or MetaCyc, so a group may be only a fragment of its pathway.

1. DGTP:pyruvate 2-O-phosphotransferase, cytosol, EC 2.7.1.40
   DGDP + H+ + Phosphoenolpyruvate -> DGTP + Pyruvate  (cytosol)
   Genes: k79_66_83

2. ANTDR
   ATP + Reduced FMN -> DATP + FMN C17H19N4O9P + H2O  (cytosol)
   Genes: k79_62_35

3. AP3S
   ADP + ATP + 4 H+ -> P1,P3-Bis(5-adenosyl) triphosphate + Diphosphate  (cytosol)
   Genes: k79_45_22

4. TPHAP
   H2O + P1,P3-Bis(5-adenosyl) triphosphate -> ADP + AMP + 5 H+  (cytosol)

5. Deoxyadenosine kinase, EC 2.7.1.145, 2.7.1.74, 2.7.1.76
   ATP + Deoxyadenosine -> ADP + DAMP + H+  (cytosol)
   Genes: k79_5_5 or k79_92_161

6. Deoxyguanosine kinase, EC 2.7.1.113, 2.7.1.145, 2.7.1.74
   ATP + Deoxyguanosine -> ADP + DGMP + H+  (cytosol)
   Genes: k79_5_6 or k79_63_10 or k79_92_161

7. GDPDPKE
   ATP + GTP + 6 H+ -> AMP + PppGpp  (cytosol)
   Genes: k79_105_68 or k79_63_91

8. GDTPR
   H2O + PppGpp -> 8 H+ + Phosphate + Guanosine 3',5'-bis(diphosphate)  (cytosol)
   Genes: k79_105_68 or k79_62_89

9. PPGPPDPE
   H2O + PppGpp -> GTP + 7 H+ + Diphosphate  (cytosol)
   Genes: k79_63_91

10. R1PI
   2-Deoxy-D-ribose 1-phosphate + 2 H+ <-> 2-deoxy-alpha-D-ribose 1-phosphate  (cytosol)

11. RNTR2_2
   Reduced FMN + GTP -> DGTP + FMN C17H19N4O9P + H2O  (cytosol)
   Genes: k79_62_35

12. DATP:pyruvate O2-phosphotransferase Purine metabolism EC:2.7.1.40
   DADP + H+ + Phosphoenolpyruvate -> DATP + Pyruvate  (cytosol)
   Genes: k79_66_83

Subsystem: Purine metabolism